One subsystem of KBase model GCF_000178115.2, a genome-scale metabolic model of Ethanoligenens harbinense YUAN-3: 10 reactions and 10 genes.
The model file names no subsystems; reactions are grouped by the subsystem or pathway that their identifiers have in BiGG, VMH, KEGG or MetaCyc, so a group may be only a fragment of its pathway.

1. cellobiose glucohydrolase, EC 3.2.1.21
   H2O + CELB => 2 beta-D-Glucose  (cytosol)
   Genes: ETHHA_RS04570 and ETHHA_RS07330 and ETHHA_RS04280

2. Maltodextrin glucosidase (maltotriose), EC 2.4.1.8, 3.2.1.20
   H2O + Amylotriose <=> D-Glucose + Maltose  (cytosol)
   Genes: ETHHA_RS03800

3. Amylomaltase (maltotetraose), EC 2.4.1.25, 2.4.1.8, 3.2.1.20
   Maltose + Maltotetraose <=> D-Glucose + Maltopentaose  (cytosol)
   Genes: ETHHA_RS13045

4. Amylomaltase (maltopentaose), EC 2.4.1.25, 2.4.1.8, 3.2.1.20
   Maltose + Maltopentaose <=> D-Glucose + Maltohexaose  (cytosol)
   Genes: ETHHA_RS13045

5. Amylomaltase (maltotriose), EC 2.4.1.25, 2.4.1.8, 3.2.1.20
   Maltose + Amylotriose <=> D-Glucose + Maltotetraose  (cytosol)
   Genes: ETHHA_RS13045

6. maltose glucohydrolase, EC 3.2.1.20
   H2O + Maltose => 2 D-Glucose  (cytosol)
   Genes: ETHHA_RS03800 or ETHHA_RS03775

7. Sucrose 6-phosphate fructohydrolase, EC 3.2.1.26
   H2O + 6-Phosphosucrose <=> D-glucose-6-phosphate + D-Fructose  (cytosol)
   Genes: ETHHA_RS04215

8. sucrose:phosphate alpha-D-glucosyltransferase, EC 2.4.1.7
   Phosphate + Sucrose <=> D-Fructose + Glucose-1-phosphate  (cytosol)
   Genes: ETHHA_RS08985

9. ATP:alpha-D-glucose-1-phosphate adenylyltransferase, EC 2.7.7.27
   ATP + Glucose-1-phosphate <=> PPi + ADPglucose  (cytosol)
   Genes: ETHHA_RS10005 and ETHHA_RS10000

10. cellobiose glucohydrolase, EC 3.2.1.21, 3.2.1.74
   H2O + CELB => 2 D-Glucose  (cytosol)
   Genes: ETHHA_RS04570 and ETHHA_RS07330 and ETHHA_RS04280

Subsystem: Starch and sucrose metabolism